Lactobacillus plantarum strain JSA22 (Tjmoutinho/Lactobacillus): genome-scale metabolic model of Lactiplantibacillus plantarum
File 1590.306.xml in the GitHub repository Tjmoutinho/Lactobacillus.

The model has 1134 reactions, 1172 metabolites and 686 genes. Metabolites by compartment: cytosol 1071, extracellular 101.
The model file names no subsystems; reactions are grouped by the subsystem or pathway that their identifiers have in BiGG, VMH, KEGG or MetaCyc, so a group may be only a fragment of its pathway.

Subsystems (reactions, genes):
- Reactions with no subsystem: 290, 248
- Transport: 109, 122
- Exchange and demand reactions: 102, 0
- Purine metabolism: 46, 44
- Pyrimidine metabolism: 43, 44
- Glycolysis / Gluconeogenesis: 22, 43
- Arginine and proline metabolism: 21, 18
- Glycine, serine and threonine metabolism: 21, 29
- Fatty acid biosynthesis: 18, 5
- Cysteine and methionine metabolism: 17, 19
- Porphyrin and chlorophyll metabolism: 17, 4
- Galactose metabolism: 16, 22
- Amino sugar and nucleotide sugar metabolism: 16, 20
- Phenylalanine, tyrosine and tryptophan biosynthesis: 16, 13
- Histidine metabolism: 15, 15
- Pentose phosphate pathway: 15, 22
- Alanine, aspartate and glutamate metabolism: 14, 20
- Pentose and glucuronate interconversions: 12, 17
- Pantothenate and CoA biosynthesis: 11, 7
- One carbon pool by folate: 11, 7
- Folate biosynthesis: 10, 8
- Starch and sucrose metabolism: 10, 15
- Glycerophospholipid metabolism: 10, 11
- Terpenoid backbone biosynthesis: 9, 12
- Pyruvate metabolism: 9, 20
- Fructose and mannose metabolism: 9, 12
- Streptomycin biosynthesis: 8, 9
- Propanoate metabolism: 8, 14
- Riboflavin metabolism: 8, 6
- Thiamine metabolism: 8, 7
- Nicotinate and nicotinamide metabolism: 8, 9
- Peptidoglycan biosynthesis: 7, 5
- Lysine biosynthesis: 7, 4
- Vitamin B6 metabolism: 7, 4
- Glyoxylate and dicarboxylate metabolism: 7, 7
- Naphthalene degradation: 7, 6
- Ubiquinone and other terpenoid-quinone biosynthesis: 7, 8
- Primary bile acid biosynthesis: 6, 5
- Anthocyanin biosynthesis: 6, 1
- Valine, leucine and isoleucine degradation: 6, 1
- Glutathione metabolism: 5, 5
- Sphingolipid metabolism: 5, 4
- beta-Alanine metabolism: 4, 4
- Atrazine degradation: 4, 3
- Geraniol degradation: 4, 2
- Retinol metabolism: 4, 6
- Lysine degradation: 4, 4
- Carbon fixation in photosynthetic organisms: 4, 6
- Glycerolipid metabolism: 4, 9
- Methane metabolism: 3, 5
- Phenylalanine metabolism: 3, 4
- Phosphonate and phosphinate metabolism: 3, 3
- Taurine and hypotaurine metabolism: 3, 6
- Inositol phosphate metabolism: 3, 2
- Steroid biosynthesis: 3, 1
- Aminobenzoate degradation: 3, 2
- superpathway of chorismate metabolism: 3, 2
- Drug metabolism - cytochrome P450: 3, 5
- Tryptophan metabolism: 3, 2
- D-Glutamine and D-glutamate metabolism: 3, 3
- Limonene and pinene degradation: 2, 1
- Ascorbate and aldarate metabolism: 2, 2
- Arachidonic acid metabolism: 2, 1
- Ether lipid metabolism: 2, 1
- Polycyclic aromatic hydrocarbon degradation: 2, 1
- Chloroalkane and chloroalkene degradation: 2, 5
- Fatty Acid Degradation: 2, 5
- D-Alanine metabolism: 2, 2
- Carotenoid biosynthesis: 2, 2
- Glycosphingolipid biosynthesis - ganglio series: 2, 2
- Benzoate degradation: 2, 2
- Zeatin biosynthesis: 2, 1
- Drug metabolism - other enzymes: 2, 2
- Tyrosine metabolism: 2, 10
- Biosynthesis of siderophore group nonribosomal peptides: 1, 1
- S-adenosyl-L-methionine cycle I: 1, 1
- superpathway of purines degradation in plants: 1, 1
- homospermidine biosynthesis: 1, 1
- (aminomethyl)phosphonate degradation: 1, 1
- Tropane, piperidine and pyridine alkaloid biosynthesis: 1, 1
- pyruvate fermentation to opines: 1, 1
- L-proline biosynthesis II (from arginine): 1, 4
- poly(ribitol phosphate) wall teichoic acid biosynthesis I (B. subtilis): 1, 1
- fructan biosynthesis: 1, 2
- glycerol degradation I: 1, 5
- citrate lyase activation: 1, 1
- Clavulanic acid biosynthesis: 1, 2
- Synthesis and degradation of ketone bodies: 1, 1
- Lipoic acid metabolism: 1, 2
- succinoglycan biosynthesis: 1, 3
- Flavone and flavonol biosynthesis: 1, 2
- Butanoate metabolism: 1, 2
- rubber biosynthesis: 1, 1
- Nitrogen metabolism: 1, 1
- sophoraflavanone G biosynthesis: 1, 1
- galactitol degradation: 1, 2
- glycerol degradation V: 1, 4
- heterolactic fermentation: 1, 2
- ATP biosynthesis: 1, 4
- Citrate cycle (TCA cycle): 1, 1
- Lipopolysaccharide biosynthesis: 1, 1
- superpathway of methylglyoxal degradation: 1, 2
- aerobic respiration I (cytochrome c): 1, 1
- dibenzothiophene desulfurization: 1, 3
- lactose degradation II: 1, 1
- Cyanoamino acid metabolism: 1, 1
- ophiobolin F biosynthesis: 1, 3
- Metabolism of xenobiotics by cytochrome P450: 1, 5
- L-methionine salvage from L-homocysteine: 1, 1
- L-lysine biosynthesis V: 1, 1
- Sesquiterpenoid and triterpenoid biosynthesis: 1, 1
- Styrene degradation: 1, 1
- C5-Branched dibasic acid metabolism: 1, 1
- sedoheptulose bisphosphate bypass: 1, 3
- pentose phosphate pathway (oxidative branch) I: 1, 1
- superpathway of pentose and pentitol degradation: 1, 1
- L-leucine degradation I: 1, 0
- enterobacterial common antigen biosynthesis: 1, 0
- L-isoleucine degradation I: 1, 0
- superpathway of ergosterol biosynthesis I: 1, 0

Biomass reaction GramPositiveBiomass auto biomass: 41.2914 ATP + 0.00793966 NAD + 0.00793966 NADP + 0.00793966 CoA + 0.00793966 FAD + 0.00793966 Pyridoxal phosphate + 0.00793966 S-Adenosyl-L-methionine + 0.261005 L-Glutamate + 0.00793966 Heme + 0.00793966 Mn2+ + 0.409331 Glycine + 0.00793966 Zn2+ + 0.267561 L-Alanine + 0.0424026 GTP + 0.323695 L-Lysine + 0.148326 L-Aspartate + 0.00793966 GSH + 0.00793966 Sulfate + 0.193398 L-Arginine + 0.0261242 CTP + 0.261005 L-Glutamine + 0.216753 L-Serine + 0.00793966 TPP + 0.00793966 Cu2+ + 0.113498 L-Methionine + 0.0282247 UTP + 0.00793966 Ca2+ + 0.0544956 L-Tryptophan + 0.176189 L-Phenylalanine + 41.257 H+ + 0.11104 L-Tyrosine + 0.056954 L-Cysteine + 0.00793966 Tetrahydrofolate + 0.00793966 Cl- + 0.34746 L-Leucine + 0.014972 dATP + 0.00793966 Putrescine + 0.0819482 L-Histidine + 0.161028 L-Proline + 0.148326 L-Asparagine + 0.00793966 Co2+ + 0.307716 L-Valine + 0.186842 L-Threonine + 0.00793966 Calomide + 0.00793966 10-Formyltetrahydrofolate + 0.00793966 K+ + 0.00793966 Riboflavin + 0.0119029 dGTP + 0.00793966 Mg + 0.00793966 Spermidine + 0.270429 L-Isoleucine + 0.00793966 5-Methyltetrahydrofolate + 0.0119029 dCTP + 0.014972 TTP + 0.00793966 Siroheme + 0.00180606 Bactoprenyl diphosphate + 0.00793966 Fe2+ + 0.00793966 fe3 + 0.00180606 tcam + 0.00793966 ACP + 0.00793966 2-Demethylmenaquinone 8 + 0.00793966 Menaquinone 8 + 0.00858713 phosphatidylethanolamine dioctadecanoyl + 0.00858713 Phosphatidylglycerol dioctadecanoyl + 0.00793966 Ubiquinone-8 + 0.00180606 Peptidoglycan polymer (n subunits) + 0.00180606 glycerol teichoic acid (n=45), linked, unsubstituted + 0.00180606 glycerol teichoic acid (n=45), linked, D-ala substituted + 0.00180606 glycerol teichoic acid (n=45), linked, glucose substituted + 0.00858713 Diisoheptadecanoylphosphatidylethanolamine + 0.00858713 Dianteisoheptadecanoylphosphatidylethanolamine + 0.00858713 Diisoheptadecanoylphosphatidylglycerol + 0.00858713 Dianteisoheptadecanoylphosphatidylglycerol + 0.00180606 Stearoyllipoteichoic acid (n=24), linked, unsubstituted + 0.00180606 Isoheptadecanoyllipoteichoic acid (n=24), linked, unsubstituted + 0.00180606 Anteisoheptadecanoyllipoteichoic acid (n=24), linked, unsubstituted + 0.00180606 Stearoyllipoteichoic acid (n=24), linked, glucose substituted + 0.00180606 Isoheptadecanoyllipoteichoic acid (n=24), linked, glucose substituted + 0.00180606 Anteisoheptadecanoyllipoteichoic acid (n=24), linked, glucose substituted + 0.00180606 Stearoyllipoteichoic acid (n=24), linked, N-acetyl-D-glucosamine + 0.00180606 Isoheptadecanoyllipoteichoic acid (n=24), linked, N-acetyl-D-glucosamine + 0.00180606 Anteisoheptadecanoyllipoteichoic acid (n=24), linked, N-acetyl-D-glucosamine + 0.00180606 Stearoyllipoteichoic acid (n=24), linked, D-alanine substituted + 0.00180606 Isoheptadecanoyllipoteichoic acid (n=24), linked, D-alanine substituted + 0.00180606 Anteisoheptadecanoyllipoteichoic acid (n=24), linked, D-alanine substituted + 0.00858713 Stearoylcardiolipin (B. subtilis) + 0.00858713 Isoheptadecanoylcardiolipin (B. subtilis) + 0.00858713 Anteisoheptadecanoylcardiolipin (B. subtilis) + Protein biosynthesis + DNA replication + RNA transcription => 45.354 H2O + 41.257 ADP + 41.2491 Phosphate + 0.184896 PPi + 0.00793966 Dimethylbenzimidazole + 0.00793966 Cobinamide + Biomass + 0.00793966 apo-ACP + 0.00722423 Peptidoglycan polymer (n-1 subunits)